Propanoate metabolism in Desulfosporosinus youngiae
Subsystem of 339862.0 (lanl/friendlyNets), a genome-scale metabolic model of Desulfosporosinus youngiae. It holds 4 reactions and 13 genes.
The model file names no subsystems; reactions are grouped by the subsystem or pathway that their identifiers have in BiGG, VMH, KEGG or MetaCyc, so a group may be only a fragment of its pathway.

reaction | equation | compartment | EC | gene rule | PMID
rxn04794_c0: propanoyl-CoA:formate C-propanoyltransferase | CoA + 2-Oxobutyrate <=> Formate + Propionyl-CoA | cytosol | 2.3.1.-, 2.3.1.54 | EHQ91859.1 or EHQ90826.1 or EHQ91480.1 | -
rxn00675_c0: Propionyladenylate:CoA propionyltransferase | Propionyladenylate + CoA => AMP + H+ + Propionyl-CoA | cytosol | 6.2.1.1, 6.2.1.17 | EHQ91259.1 or EHQ88391.1 | -
rxn01710_c0: Propane-1,3-diol:NAD+ 1-oxidoreductase | Propanal + NADH + H+ <=> Optal + NAD | cytosol | 1.1.1.1, 1.1.1.202 | EHQ88649.1 or EHQ90637.1 or EHQ90730.1 or EHQ88352.1 | -
rxn00990_c0: Acetoacetyl-CoA:acetate CoA-transferase | Acetate + Acetoacetyl-CoA <=> Acetyl-CoA + Acetoacetate | cytosol | 2.8.3.-, 2.8.3.8 | EHQ89408.1 or EHQ88882.1 or EHQ89501.1 or EHQ89407.1 | -

Genes: EHQ91859.1, EHQ90826.1, EHQ91480.1, EHQ91259.1, EHQ88391.1, EHQ88649.1, EHQ90637.1, EHQ90730.1, EHQ88352.1, EHQ89408.1, EHQ88882.1, EHQ89501.1, EHQ89407.1